One subsystem of blankName (saracardoso/Metabolic_Models), a genome-scale metabolic model of Homo sapiens: 59 reactions and 22 genes.

- CMP-N-acetylneuraminate + l2fn2m2masn -> CMP + H+ + keratan sulfate I biosynthesis, precursor 1 in the Golgi apparatus. MAR07335 (EC 2.4.99.6), encoded by ST3GAL4 or ST3GAL3.
- keratan sulfate I biosynthesis, precursor 1 + UDP-N-acetylglucosamine -> H+ + keratan sulfate I biosynthesis, precursor 2 + UDP in the Golgi apparatus. MAR07336, encoded by B3GNT7 or B3GNT2 or B4GAT1 or QTGAL or B3GNT4 or B3GNT8 or B3GNT3.
- keratan sulfate I biosynthesis, precursor 2 + UDP-galactose -> H+ + keratan sulfate I biosynthesis, precursor 3 + UDP in the Golgi apparatus. MAR07337, encoded by B4GALT1 or B4GALT2 or B4GALT5 or B4GALT3.
- keratan sulfate I biosynthesis, precursor 3 + UDP-N-acetylglucosamine -> H+ + keratan sulfate I biosynthesis, precursor 4 + UDP in the Golgi apparatus. MAR07338, encoded by B3GNT7 or B3GNT2 or B4GAT1 or QTGAL or B3GNT4 or B3GNT8 or B3GNT3.
- keratan sulfate I biosynthesis, precursor 4 + PAPS -> H+ + keratan sulfate I biosynthesis, precursor 5 + PAP in the Golgi apparatus. MAR07339 (EC 2.8.2.-), encoded by CHST5 or CHST4 or CHST2 or CHST6.
- keratan sulfate I biosynthesis, precursor 5 + UDP-galactose -> H+ + keratan sulfate I biosynthesis, precursor 6 + UDP in the Golgi apparatus. MAR07340, encoded by B4GALT1 or B4GALT2 or B4GALT5 or B4GALT3.
- keratan sulfate I biosynthesis, precursor 6 + UDP-N-acetylglucosamine -> H+ + keratan sulfate I biosynthesis, precursor 7 + UDP in the Golgi apparatus. MAR07341, encoded by B3GNT7 or B3GNT2 or B4GAT1 or QTGAL or B3GNT4 or B3GNT8 or B3GNT3.
- keratan sulfate I biosynthesis, precursor 7 + PAPS -> H+ + keratan sulfate I biosynthesis, precursor 8 + PAP in the Golgi apparatus. MAR07342 (EC 2.8.2.-), encoded by CHST5 or CHST4 or CHST2 or CHST6.
- keratan sulfate I biosynthesis, precursor 8 + UDP-galactose -> H+ + keratan sulfate I biosynthesis, precursor 9 + UDP in the Golgi apparatus. MAR07343, encoded by B4GALT1 or B4GALT2 or B4GALT5 or B4GALT3.
- keratan sulfate I biosynthesis, precursor 9 + UDP-N-acetylglucosamine -> H+ + keratan sulfate I biosynthesis, precursor 10 + UDP in the Golgi apparatus. MAR07344, encoded by B3GNT7 or B3GNT2 or B4GAT1 or QTGAL or B3GNT4 or B3GNT8 or B3GNT3.
- keratan sulfate I biosynthesis, precursor 10 + PAPS -> H+ + keratan sulfate I biosynthesis, precursor 11 + PAP in the Golgi apparatus. MAR07345 (EC 2.8.2.-), encoded by CHST5 or CHST4 or CHST2 or CHST6.
- keratan sulfate I biosynthesis, precursor 11 + UDP-galactose -> H+ + keratan sulfate I biosynthesis, precursor 12 + UDP in the Golgi apparatus. MAR07346, encoded by B4GALT1 or B4GALT2 or B4GALT5 or B4GALT3.
- keratan sulfate I biosynthesis, precursor 12 + UDP-N-acetylglucosamine -> H+ + keratan sulfate I biosynthesis, precursor 13 + UDP in the Golgi apparatus. MAR07347, encoded by B3GNT7 or B3GNT2 or B4GAT1 or QTGAL or B3GNT4 or B3GNT8 or B3GNT3.
- keratan sulfate I biosynthesis, precursor 13 + PAPS -> H+ + keratan sulfate I biosynthesis, precursor 14 + PAP in the Golgi apparatus. MAR07348 (EC 2.8.2.-), encoded by CHST5 or CHST4 or CHST2 or CHST6.
- keratan sulfate I biosynthesis, precursor 14 + UDP-galactose -> H+ + keratan sulfate I biosynthesis, precursor 15 + UDP in the Golgi apparatus. MAR07349, encoded by B4GALT1 or B4GALT2 or B4GALT5 or B4GALT3.
- keratan sulfate I biosynthesis, precursor 15 + UDP-N-acetylglucosamine -> H+ + keratan sulfate I biosynthesis, precursor 16 + UDP in the Golgi apparatus. MAR07350, encoded by B3GNT7 or B3GNT2 or B4GAT1 or QTGAL or B3GNT4 or B3GNT8 or B3GNT3.
- keratan sulfate I biosynthesis, precursor 16 + PAPS -> H+ + keratan sulfate I biosynthesis, precursor 17 + PAP in the Golgi apparatus. MAR07351 (EC 2.8.2.-), encoded by CHST5 or CHST4 or CHST2 or CHST6.
- keratan sulfate I biosynthesis, precursor 17 + UDP-galactose -> H+ + keratan sulfate I biosynthesis, precursor 18 + UDP in the Golgi apparatus. MAR07352, encoded by B4GALT1 or B4GALT2 or B4GALT5 or B4GALT3.
- keratan sulfate I biosynthesis, precursor 18 + UDP-N-acetylglucosamine -> H+ + keratan sulfate I biosynthesis, precursor 19 + UDP in the Golgi apparatus. MAR07353, encoded by B3GNT7 or B3GNT2 or B4GAT1 or QTGAL or B3GNT4 or B3GNT8 or B3GNT3.
- keratan sulfate I biosynthesis, precursor 19 + PAPS -> H+ + keratan sulfate I biosynthesis, precursor 20 + PAP in the Golgi apparatus. MAR07354 (EC 2.8.2.-), encoded by CHST5 or CHST4 or CHST2 or CHST6.
- keratan sulfate I biosynthesis, precursor 20 + UDP-galactose -> H+ + keratan sulfate I biosynthesis, precursor 21 + UDP in the Golgi apparatus. MAR07355, encoded by B4GALT1 or B4GALT2 or B4GALT5 or B4GALT3.
- keratan sulfate I biosynthesis, precursor 21 + UDP-N-acetylglucosamine -> H+ + keratan sulfate I biosynthesis, precursor 22 + UDP in the Golgi apparatus. MAR07356, encoded by B3GNT7 or B3GNT2 or B4GAT1 or QTGAL or B3GNT4 or B3GNT8 or B3GNT3.
- keratan sulfate I biosynthesis, precursor 22 + PAPS -> H+ + keratan sulfate I biosynthesis, precursor 23 + PAP in the Golgi apparatus. MAR07357 (EC 2.8.2.-), encoded by CHST5 or CHST4 or CHST2 or CHST6.
- keratan sulfate I biosynthesis, precursor 23 + UDP-galactose -> H+ + keratan sulfate I biosynthesis, precursor 24 + UDP in the Golgi apparatus. MAR07358, encoded by B4GALT1 or B4GALT2 or B4GALT5 or B4GALT3.
- keratan sulfate I biosynthesis, precursor 24 + UDP-N-acetylglucosamine -> H+ + keratan sulfate I biosynthesis, precursor 25 + UDP in the Golgi apparatus. MAR07359, encoded by B3GNT7 or B3GNT2 or B4GAT1 or QTGAL or B3GNT4 or B3GNT8 or B3GNT3.
- keratan sulfate I biosynthesis, precursor 25 + PAPS -> H+ + keratan sulfate I biosynthesis, precursor 26 + PAP in the Golgi apparatus. MAR07360 (EC 2.8.2.-), encoded by CHST5 or CHST4 or CHST2 or CHST6.
- keratan sulfate I biosynthesis, precursor 26 + UDP-galactose -> H+ + keratan sulfate I biosynthesis, precursor 27 + UDP in the Golgi apparatus. MAR07361, encoded by B4GALT1 or B4GALT2 or B4GALT5 or B4GALT3.
- keratan sulfate I biosynthesis, precursor 27 + UDP-N-acetylglucosamine -> H+ + keratan sulfate I biosynthesis, precursor 28 + UDP in the Golgi apparatus. MAR07362, encoded by B3GNT7 or B3GNT2 or B4GAT1 or QTGAL or B3GNT4 or B3GNT8 or B3GNT3.
- keratan sulfate I biosynthesis, precursor 28 + PAPS -> H+ + keratan sulfate I biosynthesis, precursor 29 + PAP in the Golgi apparatus. MAR07363 (EC 2.8.2.-), encoded by CHST5 or CHST4 or CHST2 or CHST6.
- keratan sulfate I biosynthesis, precursor 29 + UDP-galactose -> H+ + keratan sulfate I biosynthesis, precursor 30 + UDP in the Golgi apparatus. MAR07364, encoded by B4GALT1 or B4GALT2 or B4GALT5 or B4GALT3.
- keratan sulfate I biosynthesis, precursor 30 + UDP-N-acetylglucosamine -> H+ + keratan sulfate I biosynthesis, precursor 31 + UDP in the Golgi apparatus. MAR07365, encoded by B3GNT7 or B3GNT2 or B4GAT1 or QTGAL or B3GNT4 or B3GNT8 or B3GNT3.
- keratan sulfate I biosynthesis, precursor 31 + PAPS -> H+ + keratan sulfate I biosynthesis, precursor 32 + PAP in the Golgi apparatus. MAR07366 (EC 2.8.2.-), encoded by CHST5 or CHST4 or CHST2 or CHST6.
- keratan sulfate I biosynthesis, precursor 32 + UDP-galactose -> H+ + keratan sulfate I biosynthesis, precursor 33 + UDP in the Golgi apparatus. MAR07367, encoded by B4GALT1 or B4GALT2 or B4GALT5 or B4GALT3.
- keratan sulfate I biosynthesis, precursor 33 + UDP-N-acetylglucosamine -> H+ + keratan sulfate I biosynthesis, precursor 34 + UDP in the Golgi apparatus. MAR07368, encoded by B3GNT7 or B3GNT2 or B4GAT1 or QTGAL or B3GNT4 or B3GNT8 or B3GNT3.
- keratan sulfate I biosynthesis, precursor 34 + PAPS -> H+ + keratan sulfate I biosynthesis, precursor 35 + PAP in the Golgi apparatus. MAR07369 (EC 2.8.2.-), encoded by CHST5 or CHST4 or CHST2 or CHST6.
- keratan sulfate I biosynthesis, precursor 35 + UDP-galactose -> H+ + keratan sulfate I biosynthesis, precursor 36 + UDP in the Golgi apparatus. MAR07370, encoded by B4GALT1 or B4GALT2 or B4GALT5 or B4GALT3.
- keratan sulfate I biosynthesis, precursor 36 + PAPS -> H+ + keratan sulfate I + PAP in the Golgi apparatus. MAR07371 (EC 2.8.2.17, 2.8.2.21), encoded by CHST3 or CHST7 or CHST1.
- CMP-N-acetylneuraminate + core 2 -> CMP + H+ + keratan sulfate II biosynthesis, precursor 1 in the Golgi apparatus. MAR07442 (EC 2.4.99.4), encoded by ST3GAL1 or ST3GAL4 or ST3GAL2.
- keratan sulfate II biosynthesis, precursor 1 + UDP-galactose -> H+ + keratan sulfate II biosynthesis, precursor 2 + UDP in the Golgi apparatus. MAR07443, encoded by B4GALT1 or B4GALT2 or B4GALT5 or B4GALT3.
- keratan sulfate II biosynthesis, precursor 2 + UDP-N-acetylglucosamine -> H+ + keratan sulfate II biosynthesis, precursor 3 + UDP in the Golgi apparatus. MAR07444, encoded by B3GNT7 or B3GNT2 or B4GAT1 or QTGAL or B3GNT4 or B3GNT8 or B3GNT3.
- keratan sulfate II biosynthesis, precursor 3 + UDP-galactose -> H+ + keratan sulfate II biosynthesis, precursor 4 + UDP in the Golgi apparatus. MAR07445, encoded by B4GALT1 or B4GALT2 or B4GALT5 or B4GALT3.
- keratan sulfate II biosynthesis, precursor 4 + UDP-N-acetylglucosamine -> H+ + keratan sulfate II biosynthesis, precursor 5 + UDP in the Golgi apparatus. MAR07446, encoded by B3GNT7 or B3GNT2 or B4GAT1 or QTGAL or B3GNT4 or B3GNT8 or B3GNT3.
- keratan sulfate II biosynthesis, precursor 5 + PAPS -> H+ + keratan sulfate II biosynthesis, precursor 6 + PAP in the Golgi apparatus. MAR07447 (EC 2.8.2.-), encoded by CHST5 or CHST4 or CHST2 or CHST6.
- keratan sulfate II biosynthesis, precursor 6 + UDP-galactose -> H+ + keratan sulfate II biosynthesis, precursor 7 + UDP in the Golgi apparatus. MAR07448, encoded by B4GALT1 or B4GALT2 or B4GALT5 or B4GALT3.
- keratan sulfate II biosynthesis, precursor 7 + UDP-N-acetylglucosamine -> H+ + keratan sulfate II biosynthesis, precursor 8 + UDP in the Golgi apparatus. MAR07449, encoded by B3GNT7 or B3GNT2 or B4GAT1 or QTGAL or B3GNT4 or B3GNT8 or B3GNT3.
- keratan sulfate II biosynthesis, precursor 8 + PAPS -> H+ + keratan sulfate II biosynthesis, precursor 9 + PAP in the Golgi apparatus. MAR07450 (EC 2.8.2.-), encoded by CHST5 or CHST4 or CHST2 or CHST6.
- keratan sulfate II biosynthesis, precursor 9 + UDP-galactose -> H+ + keratan sulfate II biosynthesis, precursor 10 + UDP in the Golgi apparatus. MAR07451, encoded by B4GALT1 or B4GALT2 or B4GALT5 or B4GALT3.
- keratan sulfate II biosynthesis, precursor 10 + PAPS -> H+ + keratan sulfate II (core 2-linked) + PAP in the Golgi apparatus. MAR07452 (EC 2.8.2.17, 2.8.2.21), encoded by CHST3 or CHST7 or CHST1.
- core 4 + 2 UDP-galactose -> 2 H+ + keratan sulfate II (core 4-linked), biosynthesis, precursor 1 + 2 UDP in the Golgi apparatus. MAR07471, encoded by B4GALT1 or B4GALT2 or B4GALT5 or B4GALT3.
- CMP-N-acetylneuraminate + keratan sulfate II (core 4-linked), biosynthesis, precursor 1 -> CMP + H+ + keratan sulfate II (core 4-linked), biosynthesis, precursor 2 in the Golgi apparatus. MAR07472 (EC 2.4.99.4), encoded by ST3GAL1 or ST3GAL4 or ST3GAL2.
- keratan sulfate II (core 4-linked), biosynthesis, precursor 2 + UDP-N-acetylglucosamine -> H+ + keratan sulfate II (core 4-linked), biosynthesis, precursor 3 + UDP in the Golgi apparatus. MAR07473, encoded by B3GNT7 or B3GNT2 or B4GAT1 or QTGAL or B3GNT4 or B3GNT8 or B3GNT3.
- keratan sulfate II (core 4-linked), biosynthesis, precursor 3 + UDP-galactose -> H+ + keratan sulfate II (core 4-linked), biosynthesis, precursor 4 + UDP in the Golgi apparatus. MAR07474, encoded by B4GALT1 or B4GALT2 or B4GALT5 or B4GALT3.
- keratan sulfate II (core 4-linked), biosynthesis, precursor 4 + UDP-N-acetylglucosamine -> H+ + keratan sulfate II (core 4-linked), biosynthesis, precursor 5 + UDP in the Golgi apparatus. MAR07475, encoded by B3GNT7 or B3GNT2 or B4GAT1 or QTGAL or B3GNT4 or B3GNT8 or B3GNT3.
- keratan sulfate II (core 4-linked), biosynthesis, precursor 5 + PAPS -> H+ + keratan sulfate II (core 4-linked), biosynthesis, precursor 6 + PAP in the Golgi apparatus. MAR07476 (EC 2.8.2.-), encoded by CHST5 or CHST4 or CHST2 or CHST6.
- keratan sulfate II (core 4-linked), biosynthesis, precursor 6 + UDP-galactose -> H+ + keratan sulfate II (core 4-linked), biosynthesis, precursor 7 + UDP in the Golgi apparatus. MAR07477, encoded by B4GALT1 or B4GALT2 or B4GALT5 or B4GALT3.
- keratan sulfate II (core 4-linked), biosynthesis, precursor 7 + UDP-N-acetylglucosamine -> H+ + keratan sulfate II (core 4-linked), biosynthesis, precursor 8 + UDP in the Golgi apparatus. MAR07478, encoded by B3GNT7 or B3GNT2 or B4GAT1 or QTGAL or B3GNT4 or B3GNT8 or B3GNT3.
- keratan sulfate II (core 4-linked), biosynthesis, precursor 8 + PAPS -> H+ + keratan sulfate II (core 4-linked), biosynthesis, precursor 9 + PAP in the Golgi apparatus. MAR07479 (EC 2.8.2.-), encoded by CHST5 or CHST4 or CHST2 or CHST6.
- keratan sulfate II (core 4-linked), biosynthesis, precursor 9 + UDP-galactose -> H+ + keratan sulfate II (core 4-linked), biosynthesis, precursor 10 + UDP in the Golgi apparatus. MAR07480, encoded by B4GALT1 or B4GALT2 or B4GALT5 or B4GALT3.
- keratan sulfate II (core 4-linked), biosynthesis, precursor 10 + PAPS -> H+ + keratan sulfate II (core 4-linked) + PAP in the Golgi apparatus. MAR07481 (EC 2.8.2.17, 2.8.2.21), encoded by CHST3 or CHST7 or CHST1.

Subsystem: Keratan sulfate biosynthesis